ecModel (SysBioChalmers/EnzymeConstrained_humanModels): Riboflavin metabolism
Organism: Homo sapiens
9 reactions and 8 genes.

1. (No1) (HMR_6509No1)
   FAD [cytosol] + H2O [cytosol] + 4.2735e-07 prot_P22413 [extracellular] -> AMP [cytosol] + FMN [cytosol] + 2 H+ [cytosol]
   Genes: ENPP1

2. (arm) (arm_HMR_6507)
   FMN + H2O -> pmet_HMR_6507  (cytosol)
   Genes: ACP1 or PXYLP1 or ACP6 or ACP7

3. (No1) (HMR_6507No1)
   1.0767e-06 prot_P24666 [extracellular] + pmet_HMR_6507 [cytosol] -> Pi [cytosol] + riboflavin [cytosol]
   Genes: ACP1

4. (No1) (HMR_6506No1)
   ATP [cytosol] + riboflavin [cytosol] + 0.0027778 prot_Q969G6 [extracellular] -> ADP [cytosol] + FMN [cytosol] + H+ [cytosol]
   Genes: RFK

5. (No1) (HMR_6508No1)
   ATP [cytosol] + FMN [cytosol] + H+ [cytosol] + 3.7534e-05 prot_Q8NFF5 [extracellular] -> FAD [cytosol] + PPi [cytosol]
   Genes: FLAD1

6. (No2) (HMR_6507No2)
   0.00033793 prot_Q8TE99 [extracellular] + pmet_HMR_6507 [cytosol] -> Pi [cytosol] + riboflavin [cytosol]
   Genes: PXYLP1

7. (No3) (HMR_6507No3)
   1.1574e-06 prot_Q9NPH0 [extracellular] + pmet_HMR_6507 [cytosol] -> Pi [cytosol] + riboflavin [cytosol]
   Genes: ACP6

8. (No4) (HMR_6507No4)
   1.1574e-06 prot_Q6ZNF0 [extracellular] + pmet_HMR_6507 [cytosol] -> Pi [cytosol] + riboflavin [cytosol]
   Genes: ACP7

9. (No1) (HMR_6511No1)
   FAD [cytosol] + H+ [cytosol] + NADPH [cytosol] + 0.00092593 prot_P30043 [extracellular] -> FADH2 [cytosol] + NADP+ [cytosol]
   Genes: BLVRB